AGORA2 Streptococcus mutans OMZ175: Purine synthesis
Organism: Streptococcus mutans OMZ175
11 reactions and 11 genes.

1. adenylsuccinate lyase (ADSL1r), EC 4.3.2.2
   N6-(1,2-Dicarboxyethyl)-AMP <=> AMP + Fumarate  (cytosol)
   Genes: (SMU109_RS01305 or WP_002270800.1) or (WP_002270800.1 or SMU109_RS01305)

2. adenylosuccinate lyase (ADSL2r), EC 4.3.2.2
   (S)-2-[5-Amino-1-(5-phospho-D-ribosyl)imidazole-4-carboxamido]succinate <=> 5-Amino-1-(5-Phospho-D-ribosyl)imidazole-4-carboxamide + Fumarate  (cytosol)
   Genes: (SMU109_RS01305 or WP_002270800.1) or (SMU109_RS01305 or WP_002270800.1)

3. Phosphoribosylaminoimidazolecarboxamide Formyltransferase (AICART), EC 2.1.2.3
   10-Formyltetrahydrofolate + 5-Amino-1-(5-Phospho-D-ribosyl)imidazole-4-carboxamide <=> 5-Formamido-1-(5-phospho-D-ribosyl)imidazole-4-carboxamide + 5,6,7,8-Tetrahydrofolate  (cytosol)
   Genes: 857099.3.371_12.peg

4. IMP Cyclohydrolase (IMPC), EC 2.1.2.3, 3.5.4.10
   H2O + IMP <=> 5-Formamido-1-(5-phospho-D-ribosyl)imidazole-4-carboxamide  (cytosol)
   Genes: 857099.3.371_12.peg

5. Glutamine Phosphoribosyldiphosphate Amidotransferase (GLUPRT), EC 2.4.2.14
   L-glutamine + H2O + 5-Phospho-alpha-D-ribose 1-diphosphate => L-glutamate + Diphosphate + 5-Phospho-beta-D-ribosylamine  (cytosol)
   Genes: 857099.3.367.peg

6. phosphoribosylglycinamide synthetase (PRAGS), EC 6.3.4.13
   ATP + Glycine + 5-Phospho-beta-D-ribosylamine => ADP + N1-(5-Phospho-D-ribosyl)glycinamide + H+ + phosphate  (cytosol)
   Genes: 857099.3.1912.peg

7. phosphoribosylglycinamide formyltransferase, irreversible (GARFTi), EC 2.1.2.2
   10-Formyltetrahydrofolate + N1-(5-Phospho-D-ribosyl)glycinamide => N2-Formyl-N1-(5-phospho-D-ribosyl)glycinamide + H+ + 5,6,7,8-Tetrahydrofolate  (cytosol)
   Genes: 857099.3.369_3.peg

8. Phosphoribosylformylglycinamidine Synthase (PRFGS), EC 6.3.5.3
   ATP + N2-Formyl-N1-(5-phospho-D-ribosyl)glycinamide + L-glutamine + H2O => ADP + 2-(Formamido)-N1-(5-phospho-D-ribosyl)acetamidine + L-glutamate + H+ + phosphate  (cytosol)
   Genes: 857099.3.365_5_6.peg or 857099.3.365_5_6.peg

9. phosphoribosylaminoimidazole synthase (PRAIS), EC 6.3.3.1
   ATP + 2-(Formamido)-N1-(5-phospho-D-ribosyl)acetamidine => ADP + 5-amino-1-(5-phospho-D-ribosyl)imidazole + 2 H+ + phosphate  (cytosol)
   Genes: 857099.3.368_8.peg

10. Phosphoribosylaminoimidazole carboxylase (AIRC4), EC 4.1.1.21
   5-amino-1-(5-phospho-D-ribosyl)imidazole + ATP + Bicarbonate => 5-amino-1-(5-phospho-D-ribosyl)imidazole-4-carboxylate + ADP + H+ + phosphate  (cytosol)
   Genes: 857099.3.1914_22.peg or 857099.3.1915_9.peg

11. phosphoribosylaminoimidazolesuccinocarboxamide synthase (PRASCSi), EC 6.3.2.6
   5-amino-1-(5-phospho-D-ribosyl)imidazole-4-carboxylate + L-aspartate + ATP => (S)-2-[5-Amino-1-(5-phospho-D-ribosyl)imidazole-4-carboxamido]succinate + ADP + H+ + phosphate  (cytosol)
   Genes: 857099.3.364_10.peg